Transport in Homo sapiens (part 19 of 102)
Subsystem of EC_HMR_wBiomass (SysBioChalmers/EnzymeConstrained_humanModels), a genome-scale metabolic model of Homo sapiens. It holds 22879 reactions.
The model file names no subsystems; reactions are grouped by the subsystem or pathway that their identifiers have in BiGG, VMH, KEGG or MetaCyc, so a group may be only a fragment of its pathway.

4413. (No5) (HMR_0165No5)
   4.59137e-06 prot_Q08AH3 [peroxisome] + pmet_HMR_0165 [cytosol] → ATP [cytosol] + CoA [cytosol] + valeric acid [cytosol]

4414. (No6) (HMR_0165No6)
   4.59137e-06 prot_P0C7M7 [peroxisome] + pmet_HMR_0165 [cytosol] → ATP [cytosol] + CoA [cytosol] + valeric acid [cytosol]

4415. (No1) (HMR_0168No1)
   4.59137e-06 prot_Q53FZ2 [peroxisome] + pmet_HMR_0168 [cytosol] → ATP [cytosol] + CoA [cytosol] + hexanoic acid [cytosol]

4416. (No2) (HMR_0168No2)
   4.59137e-06 prot_Q68CK6 [peroxisome] + pmet_HMR_0168 [cytosol] → ATP [cytosol] + CoA [cytosol] + hexanoic acid [cytosol]

4417. (No3) (HMR_0168No3)
   4.59137e-06 prot_Q08AH1 [peroxisome] + pmet_HMR_0168 [cytosol] → ATP [cytosol] + CoA [cytosol] + hexanoic acid [cytosol]

4418. (No4) (HMR_0168No4)
   4.59137e-06 prot_Q6NUN0 [peroxisome] + pmet_HMR_0168 [cytosol] → ATP [cytosol] + CoA [cytosol] + hexanoic acid [cytosol]

4419. (No5) (HMR_0168No5)
   4.59137e-06 prot_Q08AH3 [peroxisome] + pmet_HMR_0168 [cytosol] → ATP [cytosol] + CoA [cytosol] + hexanoic acid [cytosol]

4420. (No6) (HMR_0168No6)
   4.59137e-06 prot_P0C7M7 [peroxisome] + pmet_HMR_0168 [cytosol] → ATP [cytosol] + CoA [cytosol] + hexanoic acid [cytosol]

4421. (No1) (HMR_0171No1)
   4.59137e-06 prot_Q53FZ2 [peroxisome] + pmet_HMR_0171 [cytosol] → ATP [cytosol] + CoA [cytosol] + heptylic acid [cytosol]

4422. (No2) (HMR_0171No2)
   4.59137e-06 prot_Q68CK6 [peroxisome] + pmet_HMR_0171 [cytosol] → ATP [cytosol] + CoA [cytosol] + heptylic acid [cytosol]

4423. (No3) (HMR_0171No3)
   4.59137e-06 prot_Q08AH1 [peroxisome] + pmet_HMR_0171 [cytosol] → ATP [cytosol] + CoA [cytosol] + heptylic acid [cytosol]

4424. (No4) (HMR_0171No4)
   4.59137e-06 prot_Q6NUN0 [peroxisome] + pmet_HMR_0171 [cytosol] → ATP [cytosol] + CoA [cytosol] + heptylic acid [cytosol]

4425. (No5) (HMR_0171No5)
   4.59137e-06 prot_Q08AH3 [peroxisome] + pmet_HMR_0171 [cytosol] → ATP [cytosol] + CoA [cytosol] + heptylic acid [cytosol]

4426. (No6) (HMR_0171No6)
   4.59137e-06 prot_P0C7M7 [peroxisome] + pmet_HMR_0171 [cytosol] → ATP [cytosol] + CoA [cytosol] + heptylic acid [cytosol]

4427. (No1) (HMR_0174No1)
   4.59137e-06 prot_Q53FZ2 [peroxisome] + pmet_HMR_0174 [cytosol] → ATP [cytosol] + CoA [cytosol] + octanoic acid [cytosol]

4428. (No2) (HMR_0174No2)
   4.59137e-06 prot_Q68CK6 [peroxisome] + pmet_HMR_0174 [cytosol] → ATP [cytosol] + CoA [cytosol] + octanoic acid [cytosol]

4429. (No3) (HMR_0174No3)
   4.59137e-06 prot_Q08AH1 [peroxisome] + pmet_HMR_0174 [cytosol] → ATP [cytosol] + CoA [cytosol] + octanoic acid [cytosol]

4430. (No4) (HMR_0174No4)
   4.59137e-06 prot_Q6NUN0 [peroxisome] + pmet_HMR_0174 [cytosol] → ATP [cytosol] + CoA [cytosol] + octanoic acid [cytosol]

4431. (No5) (HMR_0174No5)
   4.59137e-06 prot_Q08AH3 [peroxisome] + pmet_HMR_0174 [cytosol] → ATP [cytosol] + CoA [cytosol] + octanoic acid [cytosol]

4432. (No6) (HMR_0174No6)
   4.59137e-06 prot_P0C7M7 [peroxisome] + pmet_HMR_0174 [cytosol] → ATP [cytosol] + CoA [cytosol] + octanoic acid [cytosol]

4433. (No1) (HMR_0177No1)
   4.59137e-06 prot_Q53FZ2 [peroxisome] + pmet_HMR_0177 [cytosol] → ATP [cytosol] + CoA [cytosol] + nonanoic acid [cytosol]

4434. (No2) (HMR_0177No2)
   4.59137e-06 prot_Q68CK6 [peroxisome] + pmet_HMR_0177 [cytosol] → ATP [cytosol] + CoA [cytosol] + nonanoic acid [cytosol]

4435. (No3) (HMR_0177No3)
   4.59137e-06 prot_Q08AH1 [peroxisome] + pmet_HMR_0177 [cytosol] → ATP [cytosol] + CoA [cytosol] + nonanoic acid [cytosol]

4436. (No4) (HMR_0177No4)
   4.59137e-06 prot_Q6NUN0 [peroxisome] + pmet_HMR_0177 [cytosol] → ATP [cytosol] + CoA [cytosol] + nonanoic acid [cytosol]

4437. (No5) (HMR_0177No5)
   4.59137e-06 prot_Q08AH3 [peroxisome] + pmet_HMR_0177 [cytosol] → ATP [cytosol] + CoA [cytosol] + nonanoic acid [cytosol]

4438. (No6) (HMR_0177No6)
   4.59137e-06 prot_P0C7M7 [peroxisome] + pmet_HMR_0177 [cytosol] → ATP [cytosol] + CoA [cytosol] + nonanoic acid [cytosol]

4439. (No1) (HMR_0180No1)
   4.59137e-06 prot_Q53FZ2 [peroxisome] + pmet_HMR_0180 [cytosol] → ATP [cytosol] + CoA [cytosol] + decanoic acid [cytosol]

4440. (No2) (HMR_0180No2)
   4.59137e-06 prot_Q68CK6 [peroxisome] + pmet_HMR_0180 [cytosol] → ATP [cytosol] + CoA [cytosol] + decanoic acid [cytosol]

4441. (No3) (HMR_0180No3)
   4.59137e-06 prot_Q08AH1 [peroxisome] + pmet_HMR_0180 [cytosol] → ATP [cytosol] + CoA [cytosol] + decanoic acid [cytosol]

4442. (No4) (HMR_0180No4)
   4.59137e-06 prot_Q6NUN0 [peroxisome] + pmet_HMR_0180 [cytosol] → ATP [cytosol] + CoA [cytosol] + decanoic acid [cytosol]

4443. (No5) (HMR_0180No5)
   4.59137e-06 prot_Q08AH3 [peroxisome] + pmet_HMR_0180 [cytosol] → ATP [cytosol] + CoA [cytosol] + decanoic acid [cytosol]

4444. (No6) (HMR_0180No6)
   4.59137e-06 prot_P0C7M7 [peroxisome] + pmet_HMR_0180 [cytosol] → ATP [cytosol] + CoA [cytosol] + decanoic acid [cytosol]

4445. (No1) (HMR_0184No1)
   4.59137e-06 prot_Q53FZ2 [peroxisome] + pmet_HMR_0184 [cytosol] → ATP [cytosol] + CoA [cytosol] + undecylic acid [cytosol]

4446. (No2) (HMR_0184No2)
   4.59137e-06 prot_Q68CK6 [peroxisome] + pmet_HMR_0184 [cytosol] → ATP [cytosol] + CoA [cytosol] + undecylic acid [cytosol]

4447. (No3) (HMR_0184No3)
   4.59137e-06 prot_Q08AH1 [peroxisome] + pmet_HMR_0184 [cytosol] → ATP [cytosol] + CoA [cytosol] + undecylic acid [cytosol]

4448. (No4) (HMR_0184No4)
   4.59137e-06 prot_Q6NUN0 [peroxisome] + pmet_HMR_0184 [cytosol] → ATP [cytosol] + CoA [cytosol] + undecylic acid [cytosol]

4449. (No5) (HMR_0184No5)
   4.59137e-06 prot_Q08AH3 [peroxisome] + pmet_HMR_0184 [cytosol] → ATP [cytosol] + CoA [cytosol] + undecylic acid [cytosol]

4450. (No6) (HMR_0184No6)
   4.59137e-06 prot_P0C7M7 [peroxisome] + pmet_HMR_0184 [cytosol] → ATP [cytosol] + CoA [cytosol] + undecylic acid [cytosol]

4451. (No1) (HMR_0188No1)
   pmet_HMR_0188 [cytosol] + 4.59137e-06 prot_O60488 [peroxisome] → ATP [cytosol] + CoA [cytosol] + lauric acid [cytosol]

4452. (No2) (HMR_0188No2)
   pmet_HMR_0188 [cytosol] + 4.59137e-06 prot_Q96GR2 [peroxisome] → ATP [cytosol] + CoA [cytosol] + lauric acid [cytosol]

4453. (No3) (HMR_0188No3)
   pmet_HMR_0188 [cytosol] + 4.59137e-06 prot_O95573 [peroxisome] → ATP [cytosol] + CoA [cytosol] + lauric acid [cytosol]

4454. (No4) (HMR_0188No4)
   pmet_HMR_0188 [cytosol] + 4.59137e-06 prot_Q5FVE4 [peroxisome] → ATP [cytosol] + CoA [cytosol] + lauric acid [cytosol]

4455. (No5) (HMR_0188No5)
   pmet_HMR_0188 [cytosol] + 4.59137e-06 prot_O14975 [peroxisome] → ATP [cytosol] + CoA [cytosol] + lauric acid [cytosol]

4456. (No6) (HMR_0188No6)
   pmet_HMR_0188 [cytosol] + 4.59137e-06 prot_P33121 [peroxisome] → ATP [cytosol] + CoA [cytosol] + lauric acid [cytosol]

4457. (No7) (HMR_0188No7)
   pmet_HMR_0188 [cytosol] + 4.59137e-06 prot_Q9UKU0 [peroxisome] → ATP [cytosol] + CoA [cytosol] + lauric acid [cytosol]

4458. (No8) (HMR_0188No8)
   pmet_HMR_0188 [cytosol] + 4.59137e-06 prot_Q9ULC5 [peroxisome] → ATP [cytosol] + CoA [cytosol] + lauric acid [cytosol]

4459. (No1) (HMR_0192No1)
   4.59137e-06 prot_O60488 [peroxisome] + pmet_HMR_0192 [cytosol] → ATP [cytosol] + CoA [cytosol] + tridecylic acid [cytosol]

4460. (No2) (HMR_0192No2)
   4.59137e-06 prot_Q96GR2 [peroxisome] + pmet_HMR_0192 [cytosol] → ATP [cytosol] + CoA [cytosol] + tridecylic acid [cytosol]

4461. (No3) (HMR_0192No3)
   4.59137e-06 prot_O95573 [peroxisome] + pmet_HMR_0192 [cytosol] → ATP [cytosol] + CoA [cytosol] + tridecylic acid [cytosol]

4462. (No4) (HMR_0192No4)
   4.59137e-06 prot_Q5FVE4 [peroxisome] + pmet_HMR_0192 [cytosol] → ATP [cytosol] + CoA [cytosol] + tridecylic acid [cytosol]

4463. (No5) (HMR_0192No5)
   4.59137e-06 prot_O14975 [peroxisome] + pmet_HMR_0192 [cytosol] → ATP [cytosol] + CoA [cytosol] + tridecylic acid [cytosol]

4464. (No6) (HMR_0192No6)
   4.59137e-06 prot_P33121 [peroxisome] + pmet_HMR_0192 [cytosol] → ATP [cytosol] + CoA [cytosol] + tridecylic acid [cytosol]

4465. (No7) (HMR_0192No7)
   4.59137e-06 prot_Q9UKU0 [peroxisome] + pmet_HMR_0192 [cytosol] → ATP [cytosol] + CoA [cytosol] + tridecylic acid [cytosol]

4466. (No8) (HMR_0192No8)
   4.59137e-06 prot_Q9ULC5 [peroxisome] + pmet_HMR_0192 [cytosol] → ATP [cytosol] + CoA [cytosol] + tridecylic acid [cytosol]

4467. (No1) (HMR_0196No1)
   4.59137e-06 prot_O60488 [peroxisome] + pmet_HMR_0196 [cytosol] → ATP [cytosol] + CoA [cytosol] + myristic acid [cytosol]

4468. (No2) (HMR_0196No2)
   4.59137e-06 prot_Q96GR2 [peroxisome] + pmet_HMR_0196 [cytosol] → ATP [cytosol] + CoA [cytosol] + myristic acid [cytosol]

4469. (No3) (HMR_0196No3)
   4.59137e-06 prot_O95573 [peroxisome] + pmet_HMR_0196 [cytosol] → ATP [cytosol] + CoA [cytosol] + myristic acid [cytosol]

4470. (No4) (HMR_0196No4)
   4.59137e-06 prot_Q5FVE4 [peroxisome] + pmet_HMR_0196 [cytosol] → ATP [cytosol] + CoA [cytosol] + myristic acid [cytosol]

4471. (No5) (HMR_0196No5)
   4.59137e-06 prot_O14975 [peroxisome] + pmet_HMR_0196 [cytosol] → ATP [cytosol] + CoA [cytosol] + myristic acid [cytosol]

4472. (No6) (HMR_0196No6)
   4.59137e-06 prot_P33121 [peroxisome] + pmet_HMR_0196 [cytosol] → ATP [cytosol] + CoA [cytosol] + myristic acid [cytosol]

4473. (No7) (HMR_0196No7)
   4.59137e-06 prot_Q9UKU0 [peroxisome] + pmet_HMR_0196 [cytosol] → ATP [cytosol] + CoA [cytosol] + myristic acid [cytosol]

4474. (No8) (HMR_0196No8)
   4.59137e-06 prot_Q9ULC5 [peroxisome] + pmet_HMR_0196 [cytosol] → ATP [cytosol] + CoA [cytosol] + myristic acid [cytosol]

4475. (No1) (HMR_0200No1)
   4.59137e-06 prot_O60488 [peroxisome] + pmet_HMR_0200 [cytosol] → (9E)-tetradecenoyl-CoA [cytosol] + AMP [cytosol] + PPi [cytosol]

4476. (No2) (HMR_0200No2)
   4.59137e-06 prot_Q96GR2 [peroxisome] + pmet_HMR_0200 [cytosol] → (9E)-tetradecenoyl-CoA [cytosol] + AMP [cytosol] + PPi [cytosol]

4477. (No3) (HMR_0200No3)
   4.59137e-06 prot_O95573 [peroxisome] + pmet_HMR_0200 [cytosol] → (9E)-tetradecenoyl-CoA [cytosol] + AMP [cytosol] + PPi [cytosol]

4478. (No4) (HMR_0200No4)
   4.59137e-06 prot_Q5FVE4 [peroxisome] + pmet_HMR_0200 [cytosol] → (9E)-tetradecenoyl-CoA [cytosol] + AMP [cytosol] + PPi [cytosol]

4479. (No5) (HMR_0200No5)
   4.59137e-06 prot_O14975 [peroxisome] + pmet_HMR_0200 [cytosol] → (9E)-tetradecenoyl-CoA [cytosol] + AMP [cytosol] + PPi [cytosol]

4480. (No6) (HMR_0200No6)
   4.59137e-06 prot_P33121 [peroxisome] + pmet_HMR_0200 [cytosol] → (9E)-tetradecenoyl-CoA [cytosol] + AMP [cytosol] + PPi [cytosol]

4481. (No7) (HMR_0200No7)
   4.59137e-06 prot_Q9UKU0 [peroxisome] + pmet_HMR_0200 [cytosol] → (9E)-tetradecenoyl-CoA [cytosol] + AMP [cytosol] + PPi [cytosol]

4482. (No8) (HMR_0200No8)
   4.59137e-06 prot_Q9ULC5 [peroxisome] + pmet_HMR_0200 [cytosol] → (9E)-tetradecenoyl-CoA [cytosol] + AMP [cytosol] + PPi [cytosol]

4483. (No1) (HMR_0204No1)
   4.59137e-06 prot_O60488 [peroxisome] + pmet_HMR_0204 [cytosol] → (7Z)-tetradecenoyl-CoA [cytosol] + AMP [cytosol] + PPi [cytosol]

4484. (No2) (HMR_0204No2)
   4.59137e-06 prot_Q96GR2 [peroxisome] + pmet_HMR_0204 [cytosol] → (7Z)-tetradecenoyl-CoA [cytosol] + AMP [cytosol] + PPi [cytosol]

4485. (No3) (HMR_0204No3)
   4.59137e-06 prot_O95573 [peroxisome] + pmet_HMR_0204 [cytosol] → (7Z)-tetradecenoyl-CoA [cytosol] + AMP [cytosol] + PPi [cytosol]

4486. (No4) (HMR_0204No4)
   4.59137e-06 prot_Q5FVE4 [peroxisome] + pmet_HMR_0204 [cytosol] → (7Z)-tetradecenoyl-CoA [cytosol] + AMP [cytosol] + PPi [cytosol]

4487. (No5) (HMR_0204No5)
   4.59137e-06 prot_O14975 [peroxisome] + pmet_HMR_0204 [cytosol] → (7Z)-tetradecenoyl-CoA [cytosol] + AMP [cytosol] + PPi [cytosol]

4488. (No6) (HMR_0204No6)
   4.59137e-06 prot_P33121 [peroxisome] + pmet_HMR_0204 [cytosol] → (7Z)-tetradecenoyl-CoA [cytosol] + AMP [cytosol] + PPi [cytosol]

4489. (No7) (HMR_0204No7)
   4.59137e-06 prot_Q9UKU0 [peroxisome] + pmet_HMR_0204 [cytosol] → (7Z)-tetradecenoyl-CoA [cytosol] + AMP [cytosol] + PPi [cytosol]

4490. (No8) (HMR_0204No8)
   4.59137e-06 prot_Q9ULC5 [peroxisome] + pmet_HMR_0204 [cytosol] → (7Z)-tetradecenoyl-CoA [cytosol] + AMP [cytosol] + PPi [cytosol]

4491. (No1) (HMR_0209No1)
   4.59137e-06 prot_O60488 [peroxisome] + pmet_HMR_0209 [cytosol] → ATP [cytosol] + CoA [cytosol] + physeteric acid [cytosol]

4492. (No2) (HMR_0209No2)
   4.59137e-06 prot_Q96GR2 [peroxisome] + pmet_HMR_0209 [cytosol] → ATP [cytosol] + CoA [cytosol] + physeteric acid [cytosol]

4493. (No3) (HMR_0209No3)
   4.59137e-06 prot_O95573 [peroxisome] + pmet_HMR_0209 [cytosol] → ATP [cytosol] + CoA [cytosol] + physeteric acid [cytosol]

4494. (No4) (HMR_0209No4)
   4.59137e-06 prot_Q5FVE4 [peroxisome] + pmet_HMR_0209 [cytosol] → ATP [cytosol] + CoA [cytosol] + physeteric acid [cytosol]

4495. (No5) (HMR_0209No5)
   4.59137e-06 prot_O14975 [peroxisome] + pmet_HMR_0209 [cytosol] → ATP [cytosol] + CoA [cytosol] + physeteric acid [cytosol]

4496. (No6) (HMR_0209No6)
   4.59137e-06 prot_P33121 [peroxisome] + pmet_HMR_0209 [cytosol] → ATP [cytosol] + CoA [cytosol] + physeteric acid [cytosol]

4497. (No7) (HMR_0209No7)
   4.59137e-06 prot_Q9UKU0 [peroxisome] + pmet_HMR_0209 [cytosol] → ATP [cytosol] + CoA [cytosol] + physeteric acid [cytosol]

4498. (No8) (HMR_0209No8)
   4.59137e-06 prot_Q9ULC5 [peroxisome] + pmet_HMR_0209 [cytosol] → ATP [cytosol] + CoA [cytosol] + physeteric acid [cytosol]

4499. (No1) (HMR_0213No1)
   4.59137e-06 prot_O60488 [peroxisome] + pmet_HMR_0213 [cytosol] → ATP [cytosol] + CoA [cytosol] + pentadecylic acid [cytosol]

4500. (No2) (HMR_0213No2)
   4.59137e-06 prot_Q96GR2 [peroxisome] + pmet_HMR_0213 [cytosol] → ATP [cytosol] + CoA [cytosol] + pentadecylic acid [cytosol]

4501. (No3) (HMR_0213No3)
   4.59137e-06 prot_O95573 [peroxisome] + pmet_HMR_0213 [cytosol] → ATP [cytosol] + CoA [cytosol] + pentadecylic acid [cytosol]

4502. (No4) (HMR_0213No4)
   4.59137e-06 prot_Q5FVE4 [peroxisome] + pmet_HMR_0213 [cytosol] → ATP [cytosol] + CoA [cytosol] + pentadecylic acid [cytosol]

4503. (No5) (HMR_0213No5)
   4.59137e-06 prot_O14975 [peroxisome] + pmet_HMR_0213 [cytosol] → ATP [cytosol] + CoA [cytosol] + pentadecylic acid [cytosol]

4504. (No6) (HMR_0213No6)
   4.59137e-06 prot_P33121 [peroxisome] + pmet_HMR_0213 [cytosol] → ATP [cytosol] + CoA [cytosol] + pentadecylic acid [cytosol]

4505. (No7) (HMR_0213No7)
   4.59137e-06 prot_Q9UKU0 [peroxisome] + pmet_HMR_0213 [cytosol] → ATP [cytosol] + CoA [cytosol] + pentadecylic acid [cytosol]

4506. (No8) (HMR_0213No8)
   4.59137e-06 prot_Q9ULC5 [peroxisome] + pmet_HMR_0213 [cytosol] → ATP [cytosol] + CoA [cytosol] + pentadecylic acid [cytosol]

4507. (No1) (HMR_0217No1)
   4.59137e-06 prot_O60488 [peroxisome] + pmet_HMR_0217 [cytosol] → ATP [cytosol] + CoA [cytosol] + palmitate [cytosol]

4508. (No2) (HMR_0217No2)
   4.59137e-06 prot_Q96GR2 [peroxisome] + pmet_HMR_0217 [cytosol] → ATP [cytosol] + CoA [cytosol] + palmitate [cytosol]

4509. (No3) (HMR_0217No3)
   4.59137e-06 prot_O95573 [peroxisome] + pmet_HMR_0217 [cytosol] → ATP [cytosol] + CoA [cytosol] + palmitate [cytosol]

4510. (No4) (HMR_0217No4)
   4.59137e-06 prot_Q5FVE4 [peroxisome] + pmet_HMR_0217 [cytosol] → ATP [cytosol] + CoA [cytosol] + palmitate [cytosol]

4511. (No5) (HMR_0217No5)
   4.59137e-06 prot_O14975 [peroxisome] + pmet_HMR_0217 [cytosol] → ATP [cytosol] + CoA [cytosol] + palmitate [cytosol]

4512. (No6) (HMR_0217No6)
   4.59137e-06 prot_P33121 [peroxisome] + pmet_HMR_0217 [cytosol] → ATP [cytosol] + CoA [cytosol] + palmitate [cytosol]

4513. (No7) (HMR_0217No7)
   4.59137e-06 prot_Q9UKU0 [peroxisome] + pmet_HMR_0217 [cytosol] → ATP [cytosol] + CoA [cytosol] + palmitate [cytosol]

4514. (No8) (HMR_0217No8)
   4.59137e-06 prot_Q9ULC5 [peroxisome] + pmet_HMR_0217 [cytosol] → ATP [cytosol] + CoA [cytosol] + palmitate [cytosol]

4515. (No1) (HMR_0226No1)
   4.59137e-06 prot_O60488 [peroxisome] + pmet_HMR_0226 [cytosol] → ATP [cytosol] + CoA [cytosol] + palmitolate [cytosol]

4516. (No2) (HMR_0226No2)
   4.59137e-06 prot_Q96GR2 [peroxisome] + pmet_HMR_0226 [cytosol] → ATP [cytosol] + CoA [cytosol] + palmitolate [cytosol]

4517. (No3) (HMR_0226No3)
   4.59137e-06 prot_O95573 [peroxisome] + pmet_HMR_0226 [cytosol] → ATP [cytosol] + CoA [cytosol] + palmitolate [cytosol]

4518. (No4) (HMR_0226No4)
   4.59137e-06 prot_Q5FVE4 [peroxisome] + pmet_HMR_0226 [cytosol] → ATP [cytosol] + CoA [cytosol] + palmitolate [cytosol]

4519. (No5) (HMR_0226No5)
   4.59137e-06 prot_O14975 [peroxisome] + pmet_HMR_0226 [cytosol] → ATP [cytosol] + CoA [cytosol] + palmitolate [cytosol]

4520. (No6) (HMR_0226No6)
   4.59137e-06 prot_P33121 [peroxisome] + pmet_HMR_0226 [cytosol] → ATP [cytosol] + CoA [cytosol] + palmitolate [cytosol]

4521. (No7) (HMR_0226No7)
   4.59137e-06 prot_Q9UKU0 [peroxisome] + pmet_HMR_0226 [cytosol] → ATP [cytosol] + CoA [cytosol] + palmitolate [cytosol]

4522. (No8) (HMR_0226No8)
   4.59137e-06 prot_Q9ULC5 [peroxisome] + pmet_HMR_0226 [cytosol] → ATP [cytosol] + CoA [cytosol] + palmitolate [cytosol]

4523. (No1) (HMR_0233No1)
   4.59137e-06 prot_O60488 [peroxisome] + pmet_HMR_0233 [cytosol] → 7-palmitoleic acid [cytosol] + ATP [cytosol] + CoA [cytosol]

4524. (No2) (HMR_0233No2)
   4.59137e-06 prot_Q96GR2 [peroxisome] + pmet_HMR_0233 [cytosol] → 7-palmitoleic acid [cytosol] + ATP [cytosol] + CoA [cytosol]

4525. (No3) (HMR_0233No3)
   4.59137e-06 prot_O95573 [peroxisome] + pmet_HMR_0233 [cytosol] → 7-palmitoleic acid [cytosol] + ATP [cytosol] + CoA [cytosol]

4526. (No4) (HMR_0233No4)
   4.59137e-06 prot_Q5FVE4 [peroxisome] + pmet_HMR_0233 [cytosol] → 7-palmitoleic acid [cytosol] + ATP [cytosol] + CoA [cytosol]

4527. (No5) (HMR_0233No5)
   4.59137e-06 prot_O14975 [peroxisome] + pmet_HMR_0233 [cytosol] → 7-palmitoleic acid [cytosol] + ATP [cytosol] + CoA [cytosol]

4528. (No6) (HMR_0233No6)
   4.59137e-06 prot_P33121 [peroxisome] + pmet_HMR_0233 [cytosol] → 7-palmitoleic acid [cytosol] + ATP [cytosol] + CoA [cytosol]

4529. (No7) (HMR_0233No7)
   4.59137e-06 prot_Q9UKU0 [peroxisome] + pmet_HMR_0233 [cytosol] → 7-palmitoleic acid [cytosol] + ATP [cytosol] + CoA [cytosol]

4530. (No8) (HMR_0233No8)
   4.59137e-06 prot_Q9ULC5 [peroxisome] + pmet_HMR_0233 [cytosol] → 7-palmitoleic acid [cytosol] + ATP [cytosol] + CoA [cytosol]

4531. (No1) (HMR_0237No1)
   4.59137e-06 prot_O60488 [peroxisome] + pmet_HMR_0237 [cytosol] → ATP [cytosol] + CoA [cytosol] + margaric acid [cytosol]

4532. (No2) (HMR_0237No2)
   4.59137e-06 prot_Q96GR2 [peroxisome] + pmet_HMR_0237 [cytosol] → ATP [cytosol] + CoA [cytosol] + margaric acid [cytosol]

4533. (No3) (HMR_0237No3)
   4.59137e-06 prot_O95573 [peroxisome] + pmet_HMR_0237 [cytosol] → ATP [cytosol] + CoA [cytosol] + margaric acid [cytosol]

4534. (No4) (HMR_0237No4)
   4.59137e-06 prot_Q5FVE4 [peroxisome] + pmet_HMR_0237 [cytosol] → ATP [cytosol] + CoA [cytosol] + margaric acid [cytosol]

4535. (No5) (HMR_0237No5)
   4.59137e-06 prot_O14975 [peroxisome] + pmet_HMR_0237 [cytosol] → ATP [cytosol] + CoA [cytosol] + margaric acid [cytosol]

4536. (No6) (HMR_0237No6)
   4.59137e-06 prot_P33121 [peroxisome] + pmet_HMR_0237 [cytosol] → ATP [cytosol] + CoA [cytosol] + margaric acid [cytosol]

4537. (No7) (HMR_0237No7)
   4.59137e-06 prot_Q9UKU0 [peroxisome] + pmet_HMR_0237 [cytosol] → ATP [cytosol] + CoA [cytosol] + margaric acid [cytosol]

4538. (No8) (HMR_0237No8)
   4.59137e-06 prot_Q9ULC5 [peroxisome] + pmet_HMR_0237 [cytosol] → ATP [cytosol] + CoA [cytosol] + margaric acid [cytosol]

4539. (No1) (HMR_0241No1)
   4.59137e-06 prot_O60488 [peroxisome] + pmet_HMR_0241 [cytosol] → (10Z)-heptadecenoyl-CoA [cytosol] + AMP [cytosol] + PPi [cytosol]

4540. (No2) (HMR_0241No2)
   4.59137e-06 prot_Q96GR2 [peroxisome] + pmet_HMR_0241 [cytosol] → (10Z)-heptadecenoyl-CoA [cytosol] + AMP [cytosol] + PPi [cytosol]

4541. (No3) (HMR_0241No3)
   4.59137e-06 prot_O95573 [peroxisome] + pmet_HMR_0241 [cytosol] → (10Z)-heptadecenoyl-CoA [cytosol] + AMP [cytosol] + PPi [cytosol]

4542. (No4) (HMR_0241No4)
   4.59137e-06 prot_Q5FVE4 [peroxisome] + pmet_HMR_0241 [cytosol] → (10Z)-heptadecenoyl-CoA [cytosol] + AMP [cytosol] + PPi [cytosol]

4543. (No5) (HMR_0241No5)
   4.59137e-06 prot_O14975 [peroxisome] + pmet_HMR_0241 [cytosol] → (10Z)-heptadecenoyl-CoA [cytosol] + AMP [cytosol] + PPi [cytosol]

4544. (No6) (HMR_0241No6)
   4.59137e-06 prot_P33121 [peroxisome] + pmet_HMR_0241 [cytosol] → (10Z)-heptadecenoyl-CoA [cytosol] + AMP [cytosol] + PPi [cytosol]

4545. (No7) (HMR_0241No7)
   4.59137e-06 prot_Q9UKU0 [peroxisome] + pmet_HMR_0241 [cytosol] → (10Z)-heptadecenoyl-CoA [cytosol] + AMP [cytosol] + PPi [cytosol]

4546. (No8) (HMR_0241No8)
   4.59137e-06 prot_Q9ULC5 [peroxisome] + pmet_HMR_0241 [cytosol] → (10Z)-heptadecenoyl-CoA [cytosol] + AMP [cytosol] + PPi [cytosol]

4547. (No1) (HMR_0245No1)
   4.59137e-06 prot_O60488 [peroxisome] + pmet_HMR_0245 [cytosol] → 9-heptadecylenic acid [cytosol] + ATP [cytosol] + CoA [cytosol]

4548. (No2) (HMR_0245No2)
   4.59137e-06 prot_Q96GR2 [peroxisome] + pmet_HMR_0245 [cytosol] → 9-heptadecylenic acid [cytosol] + ATP [cytosol] + CoA [cytosol]

4549. (No3) (HMR_0245No3)
   4.59137e-06 prot_O95573 [peroxisome] + pmet_HMR_0245 [cytosol] → 9-heptadecylenic acid [cytosol] + ATP [cytosol] + CoA [cytosol]

4550. (No4) (HMR_0245No4)
   4.59137e-06 prot_Q5FVE4 [peroxisome] + pmet_HMR_0245 [cytosol] → 9-heptadecylenic acid [cytosol] + ATP [cytosol] + CoA [cytosol]

4551. (No5) (HMR_0245No5)
   4.59137e-06 prot_O14975 [peroxisome] + pmet_HMR_0245 [cytosol] → 9-heptadecylenic acid [cytosol] + ATP [cytosol] + CoA [cytosol]

4552. (No6) (HMR_0245No6)
   4.59137e-06 prot_P33121 [peroxisome] + pmet_HMR_0245 [cytosol] → 9-heptadecylenic acid [cytosol] + ATP [cytosol] + CoA [cytosol]

4553. (No7) (HMR_0245No7)
   4.59137e-06 prot_Q9UKU0 [peroxisome] + pmet_HMR_0245 [cytosol] → 9-heptadecylenic acid [cytosol] + ATP [cytosol] + CoA [cytosol]

4554. (No8) (HMR_0245No8)
   4.59137e-06 prot_Q9ULC5 [peroxisome] + pmet_HMR_0245 [cytosol] → 9-heptadecylenic acid [cytosol] + ATP [cytosol] + CoA [cytosol]

4555. (No1) (HMR_0249No1)
   4.59137e-06 prot_O60488 [peroxisome] + pmet_HMR_0249 [cytosol] → ATP [cytosol] + CoA [cytosol] + stearate [cytosol]

4556. (No2) (HMR_0249No2)
   4.59137e-06 prot_Q96GR2 [peroxisome] + pmet_HMR_0249 [cytosol] → ATP [cytosol] + CoA [cytosol] + stearate [cytosol]

4557. (No3) (HMR_0249No3)
   pmet_HMR_0249 [cytosol] + 0.000231481 prot_P49753 [peroxisome] → ATP [cytosol] + CoA [cytosol] + stearate [cytosol]

4558. (No4) (HMR_0249No4)
   4.59137e-06 prot_O95573 [peroxisome] + pmet_HMR_0249 [cytosol] → ATP [cytosol] + CoA [cytosol] + stearate [cytosol]

4559. (No5) (HMR_0249No5)
   4.59137e-06 prot_Q5FVE4 [peroxisome] + pmet_HMR_0249 [cytosol] → ATP [cytosol] + CoA [cytosol] + stearate [cytosol]

4560. (No6) (HMR_0249No6)
   4.59137e-06 prot_O14975 [peroxisome] + pmet_HMR_0249 [cytosol] → ATP [cytosol] + CoA [cytosol] + stearate [cytosol]

4561. (No7) (HMR_0249No7)
   4.59137e-06 prot_P33121 [peroxisome] + pmet_HMR_0249 [cytosol] → ATP [cytosol] + CoA [cytosol] + stearate [cytosol]

4562. (No8) (HMR_0249No8)
   4.59137e-06 prot_Q9UKU0 [peroxisome] + pmet_HMR_0249 [cytosol] → ATP [cytosol] + CoA [cytosol] + stearate [cytosol]

4563. (No9) (HMR_0249No9)
   pmet_HMR_0249 [cytosol] + 0.000231481 prot_Q8N9L9 [peroxisome] → ATP [cytosol] + CoA [cytosol] + stearate [cytosol]

4564. (No10) (HMR_0249No10)
   4.59137e-06 prot_Q9ULC5 [peroxisome] + pmet_HMR_0249 [cytosol] → ATP [cytosol] + CoA [cytosol] + stearate [cytosol]

4565. (No1) (HMR_0255No1)
   4.59137e-06 prot_O60488 [peroxisome] + pmet_HMR_0255 [cytosol] → (13Z)-octadecenoyl-CoA [cytosol] + AMP [cytosol] + PPi [cytosol]

4566. (No2) (HMR_0255No2)
   4.59137e-06 prot_Q96GR2 [peroxisome] + pmet_HMR_0255 [cytosol] → (13Z)-octadecenoyl-CoA [cytosol] + AMP [cytosol] + PPi [cytosol]

4567. (No3) (HMR_0255No3)
   4.59137e-06 prot_O95573 [peroxisome] + pmet_HMR_0255 [cytosol] → (13Z)-octadecenoyl-CoA [cytosol] + AMP [cytosol] + PPi [cytosol]

4568. (No4) (HMR_0255No4)
   4.59137e-06 prot_Q5FVE4 [peroxisome] + pmet_HMR_0255 [cytosol] → (13Z)-octadecenoyl-CoA [cytosol] + AMP [cytosol] + PPi [cytosol]

4569. (No5) (HMR_0255No5)
   4.59137e-06 prot_O14975 [peroxisome] + pmet_HMR_0255 [cytosol] → (13Z)-octadecenoyl-CoA [cytosol] + AMP [cytosol] + PPi [cytosol]

4570. (No6) (HMR_0255No6)
   4.59137e-06 prot_P33121 [peroxisome] + pmet_HMR_0255 [cytosol] → (13Z)-octadecenoyl-CoA [cytosol] + AMP [cytosol] + PPi [cytosol]

4571. (No7) (HMR_0255No7)
   4.59137e-06 prot_Q9UKU0 [peroxisome] + pmet_HMR_0255 [cytosol] → (13Z)-octadecenoyl-CoA [cytosol] + AMP [cytosol] + PPi [cytosol]

4572. (No8) (HMR_0255No8)
   4.59137e-06 prot_Q9ULC5 [peroxisome] + pmet_HMR_0255 [cytosol] → (13Z)-octadecenoyl-CoA [cytosol] + AMP [cytosol] + PPi [cytosol]

4573. (No1) (HMR_0259No1)
   4.59137e-06 prot_O60488 [peroxisome] + pmet_HMR_0259 [cytosol] → ATP [cytosol] + cis-vaccenic acid [cytosol] + CoA [cytosol]

4574. (No2) (HMR_0259No2)
   4.59137e-06 prot_Q96GR2 [peroxisome] + pmet_HMR_0259 [cytosol] → ATP [cytosol] + cis-vaccenic acid [cytosol] + CoA [cytosol]

4575. (No3) (HMR_0259No3)
   4.59137e-06 prot_O95573 [peroxisome] + pmet_HMR_0259 [cytosol] → ATP [cytosol] + cis-vaccenic acid [cytosol] + CoA [cytosol]

4576. (No4) (HMR_0259No4)
   4.59137e-06 prot_Q5FVE4 [peroxisome] + pmet_HMR_0259 [cytosol] → ATP [cytosol] + cis-vaccenic acid [cytosol] + CoA [cytosol]

4577. (No5) (HMR_0259No5)
   4.59137e-06 prot_O14975 [peroxisome] + pmet_HMR_0259 [cytosol] → ATP [cytosol] + cis-vaccenic acid [cytosol] + CoA [cytosol]

4578. (No6) (HMR_0259No6)
   4.59137e-06 prot_P33121 [peroxisome] + pmet_HMR_0259 [cytosol] → ATP [cytosol] + cis-vaccenic acid [cytosol] + CoA [cytosol]

4579. (No7) (HMR_0259No7)
   4.59137e-06 prot_Q9UKU0 [peroxisome] + pmet_HMR_0259 [cytosol] → ATP [cytosol] + cis-vaccenic acid [cytosol] + CoA [cytosol]

4580. (No8) (HMR_0259No8)
   4.59137e-06 prot_Q9ULC5 [peroxisome] + pmet_HMR_0259 [cytosol] → ATP [cytosol] + cis-vaccenic acid [cytosol] + CoA [cytosol]

4581. (No1) (HMR_0263No1)
   4.59137e-06 prot_O60488 [peroxisome] + pmet_HMR_0263 [cytosol] → AMP [cytosol] + oleoyl-CoA [cytosol] + PPi [cytosol]

4582. (No2) (HMR_0263No2)
   4.59137e-06 prot_Q96GR2 [peroxisome] + pmet_HMR_0263 [cytosol] → AMP [cytosol] + oleoyl-CoA [cytosol] + PPi [cytosol]

4583. (No3) (HMR_0263No3)
   4.59137e-06 prot_O95573 [peroxisome] + pmet_HMR_0263 [cytosol] → AMP [cytosol] + oleoyl-CoA [cytosol] + PPi [cytosol]

4584. (No4) (HMR_0263No4)
   4.59137e-06 prot_Q5FVE4 [peroxisome] + pmet_HMR_0263 [cytosol] → AMP [cytosol] + oleoyl-CoA [cytosol] + PPi [cytosol]

4585. (No5) (HMR_0263No5)
   4.59137e-06 prot_O14975 [peroxisome] + pmet_HMR_0263 [cytosol] → AMP [cytosol] + oleoyl-CoA [cytosol] + PPi [cytosol]

4586. (No6) (HMR_0263No6)
   4.59137e-06 prot_P33121 [peroxisome] + pmet_HMR_0263 [cytosol] → AMP [cytosol] + oleoyl-CoA [cytosol] + PPi [cytosol]

4587. (No7) (HMR_0263No7)
   4.59137e-06 prot_Q9UKU0 [peroxisome] + pmet_HMR_0263 [cytosol] → AMP [cytosol] + oleoyl-CoA [cytosol] + PPi [cytosol]

4588. (No8) (HMR_0263No8)
   4.59137e-06 prot_Q9ULC5 [peroxisome] + pmet_HMR_0263 [cytosol] → AMP [cytosol] + oleoyl-CoA [cytosol] + PPi [cytosol]

4589. (No1) (HMR_0267No1)
   4.59137e-06 prot_O60488 [peroxisome] + pmet_HMR_0267 [cytosol] → ATP [cytosol] + CoA [cytosol] + elaidate [cytosol]

4590. (No2) (HMR_0267No2)
   4.59137e-06 prot_Q96GR2 [peroxisome] + pmet_HMR_0267 [cytosol] → ATP [cytosol] + CoA [cytosol] + elaidate [cytosol]

4591. (No3) (HMR_0267No3)
   4.59137e-06 prot_O95573 [peroxisome] + pmet_HMR_0267 [cytosol] → ATP [cytosol] + CoA [cytosol] + elaidate [cytosol]

4592. (No4) (HMR_0267No4)
   4.59137e-06 prot_Q5FVE4 [peroxisome] + pmet_HMR_0267 [cytosol] → ATP [cytosol] + CoA [cytosol] + elaidate [cytosol]

4593. (No5) (HMR_0267No5)
   4.59137e-06 prot_O14975 [peroxisome] + pmet_HMR_0267 [cytosol] → ATP [cytosol] + CoA [cytosol] + elaidate [cytosol]

4594. (No6) (HMR_0267No6)
   4.59137e-06 prot_P33121 [peroxisome] + pmet_HMR_0267 [cytosol] → ATP [cytosol] + CoA [cytosol] + elaidate [cytosol]

4595. (No7) (HMR_0267No7)
   4.59137e-06 prot_Q9UKU0 [peroxisome] + pmet_HMR_0267 [cytosol] → ATP [cytosol] + CoA [cytosol] + elaidate [cytosol]

4596. (No8) (HMR_0267No8)
   4.59137e-06 prot_Q9ULC5 [peroxisome] + pmet_HMR_0267 [cytosol] → ATP [cytosol] + CoA [cytosol] + elaidate [cytosol]

4597. (No1) (HMR_0271No1)
   4.59137e-06 prot_O60488 [peroxisome] + pmet_HMR_0271 [cytosol] → (7Z)-octadecenoic acid [cytosol] + ATP [cytosol] + CoA [cytosol]

4598. (No2) (HMR_0271No2)
   4.59137e-06 prot_Q96GR2 [peroxisome] + pmet_HMR_0271 [cytosol] → (7Z)-octadecenoic acid [cytosol] + ATP [cytosol] + CoA [cytosol]

4599. (No3) (HMR_0271No3)
   4.59137e-06 prot_O95573 [peroxisome] + pmet_HMR_0271 [cytosol] → (7Z)-octadecenoic acid [cytosol] + ATP [cytosol] + CoA [cytosol]

4600. (No4) (HMR_0271No4)
   4.59137e-06 prot_Q5FVE4 [peroxisome] + pmet_HMR_0271 [cytosol] → (7Z)-octadecenoic acid [cytosol] + ATP [cytosol] + CoA [cytosol]

4601. (No5) (HMR_0271No5)
   4.59137e-06 prot_O14975 [peroxisome] + pmet_HMR_0271 [cytosol] → (7Z)-octadecenoic acid [cytosol] + ATP [cytosol] + CoA [cytosol]

4602. (No6) (HMR_0271No6)
   4.59137e-06 prot_P33121 [peroxisome] + pmet_HMR_0271 [cytosol] → (7Z)-octadecenoic acid [cytosol] + ATP [cytosol] + CoA [cytosol]

4603. (No7) (HMR_0271No7)
   4.59137e-06 prot_Q9UKU0 [peroxisome] + pmet_HMR_0271 [cytosol] → (7Z)-octadecenoic acid [cytosol] + ATP [cytosol] + CoA [cytosol]

4604. (No8) (HMR_0271No8)
   4.59137e-06 prot_Q9ULC5 [peroxisome] + pmet_HMR_0271 [cytosol] → (7Z)-octadecenoic acid [cytosol] + ATP [cytosol] + CoA [cytosol]

4605. (No1) (HMR_0275No1)
   4.59137e-06 prot_O60488 [peroxisome] + pmet_HMR_0275 [cytosol] → (6Z,9Z)-octadecadienoyl-CoA [cytosol] + AMP [cytosol] + PPi [cytosol]

4606. (No2) (HMR_0275No2)
   4.59137e-06 prot_Q96GR2 [peroxisome] + pmet_HMR_0275 [cytosol] → (6Z,9Z)-octadecadienoyl-CoA [cytosol] + AMP [cytosol] + PPi [cytosol]

4607. (No3) (HMR_0275No3)
   4.59137e-06 prot_O95573 [peroxisome] + pmet_HMR_0275 [cytosol] → (6Z,9Z)-octadecadienoyl-CoA [cytosol] + AMP [cytosol] + PPi [cytosol]

4608. (No4) (HMR_0275No4)
   4.59137e-06 prot_Q5FVE4 [peroxisome] + pmet_HMR_0275 [cytosol] → (6Z,9Z)-octadecadienoyl-CoA [cytosol] + AMP [cytosol] + PPi [cytosol]

4609. (No5) (HMR_0275No5)
   4.59137e-06 prot_O14975 [peroxisome] + pmet_HMR_0275 [cytosol] → (6Z,9Z)-octadecadienoyl-CoA [cytosol] + AMP [cytosol] + PPi [cytosol]

4610. (No6) (HMR_0275No6)
   4.59137e-06 prot_P33121 [peroxisome] + pmet_HMR_0275 [cytosol] → (6Z,9Z)-octadecadienoyl-CoA [cytosol] + AMP [cytosol] + PPi [cytosol]

4611. (No7) (HMR_0275No7)
   4.59137e-06 prot_Q9UKU0 [peroxisome] + pmet_HMR_0275 [cytosol] → (6Z,9Z)-octadecadienoyl-CoA [cytosol] + AMP [cytosol] + PPi [cytosol]

4612. (No8) (HMR_0275No8)
   4.59137e-06 prot_Q9ULC5 [peroxisome] + pmet_HMR_0275 [cytosol] → (6Z,9Z)-octadecadienoyl-CoA [cytosol] + AMP [cytosol] + PPi [cytosol]

4613. (No1) (HMR_0279No1)
   4.59137e-06 prot_O60488 [peroxisome] + pmet_HMR_0279 [cytosol] → ATP [cytosol] + CoA [cytosol] + nonadecylic acid [cytosol]

4614. (No2) (HMR_0279No2)
   4.59137e-06 prot_Q96GR2 [peroxisome] + pmet_HMR_0279 [cytosol] → ATP [cytosol] + CoA [cytosol] + nonadecylic acid [cytosol]

4615. (No3) (HMR_0279No3)
   4.59137e-06 prot_O95573 [peroxisome] + pmet_HMR_0279 [cytosol] → ATP [cytosol] + CoA [cytosol] + nonadecylic acid [cytosol]

4616. (No4) (HMR_0279No4)
   4.59137e-06 prot_Q5FVE4 [peroxisome] + pmet_HMR_0279 [cytosol] → ATP [cytosol] + CoA [cytosol] + nonadecylic acid [cytosol]

4617. (No5) (HMR_0279No5)
   4.59137e-06 prot_O14975 [peroxisome] + pmet_HMR_0279 [cytosol] → ATP [cytosol] + CoA [cytosol] + nonadecylic acid [cytosol]

4618. (No6) (HMR_0279No6)
   4.59137e-06 prot_P33121 [peroxisome] + pmet_HMR_0279 [cytosol] → ATP [cytosol] + CoA [cytosol] + nonadecylic acid [cytosol]

4619. (No7) (HMR_0279No7)
   4.59137e-06 prot_Q9UKU0 [peroxisome] + pmet_HMR_0279 [cytosol] → ATP [cytosol] + CoA [cytosol] + nonadecylic acid [cytosol]

4620. (No8) (HMR_0279No8)
   4.59137e-06 prot_Q9ULC5 [peroxisome] + pmet_HMR_0279 [cytosol] → ATP [cytosol] + CoA [cytosol] + nonadecylic acid [cytosol]

4621. (No1) (HMR_0283No1)
   4.59137e-06 prot_O60488 [peroxisome] + pmet_HMR_0283 [cytosol] → ATP [cytosol] + CoA [cytosol] + eicosanoate [cytosol]

4622. (No2) (HMR_0283No2)
   4.59137e-06 prot_Q96GR2 [peroxisome] + pmet_HMR_0283 [cytosol] → ATP [cytosol] + CoA [cytosol] + eicosanoate [cytosol]

4623. (No3) (HMR_0283No3)
   4.59137e-06 prot_O95573 [peroxisome] + pmet_HMR_0283 [cytosol] → ATP [cytosol] + CoA [cytosol] + eicosanoate [cytosol]

4624. (No4) (HMR_0283No4)
   4.59137e-06 prot_Q5FVE4 [peroxisome] + pmet_HMR_0283 [cytosol] → ATP [cytosol] + CoA [cytosol] + eicosanoate [cytosol]

4625. (No5) (HMR_0283No5)
   4.59137e-06 prot_O14975 [peroxisome] + pmet_HMR_0283 [cytosol] → ATP [cytosol] + CoA [cytosol] + eicosanoate [cytosol]

4626. (No6) (HMR_0283No6)
   4.59137e-06 prot_P33121 [peroxisome] + pmet_HMR_0283 [cytosol] → ATP [cytosol] + CoA [cytosol] + eicosanoate [cytosol]

4627. (No7) (HMR_0283No7)
   4.59137e-06 prot_Q9UKU0 [peroxisome] + pmet_HMR_0283 [cytosol] → ATP [cytosol] + CoA [cytosol] + eicosanoate [cytosol]

4628. (No8) (HMR_0283No8)
   4.59137e-06 prot_Q9ULC5 [peroxisome] + pmet_HMR_0283 [cytosol] → ATP [cytosol] + CoA [cytosol] + eicosanoate [cytosol]

4629. (No1) (HMR_0289No1)
   4.59137e-06 prot_O60488 [peroxisome] + pmet_HMR_0289 [cytosol] → (13Z)-eicosenoyl-CoA [cytosol] + AMP [cytosol] + PPi [cytosol]

4630. (No2) (HMR_0289No2)
   4.59137e-06 prot_Q96GR2 [peroxisome] + pmet_HMR_0289 [cytosol] → (13Z)-eicosenoyl-CoA [cytosol] + AMP [cytosol] + PPi [cytosol]

4631. (No3) (HMR_0289No3)
   4.59137e-06 prot_O95573 [peroxisome] + pmet_HMR_0289 [cytosol] → (13Z)-eicosenoyl-CoA [cytosol] + AMP [cytosol] + PPi [cytosol]

4632. (No4) (HMR_0289No4)
   4.59137e-06 prot_Q5FVE4 [peroxisome] + pmet_HMR_0289 [cytosol] → (13Z)-eicosenoyl-CoA [cytosol] + AMP [cytosol] + PPi [cytosol]

4633. (No5) (HMR_0289No5)
   4.59137e-06 prot_O14975 [peroxisome] + pmet_HMR_0289 [cytosol] → (13Z)-eicosenoyl-CoA [cytosol] + AMP [cytosol] + PPi [cytosol]

4634. (No6) (HMR_0289No6)
   4.59137e-06 prot_P33121 [peroxisome] + pmet_HMR_0289 [cytosol] → (13Z)-eicosenoyl-CoA [cytosol] + AMP [cytosol] + PPi [cytosol]

4635. (No7) (HMR_0289No7)
   4.59137e-06 prot_Q9UKU0 [peroxisome] + pmet_HMR_0289 [cytosol] → (13Z)-eicosenoyl-CoA [cytosol] + AMP [cytosol] + PPi [cytosol]

4636. (No8) (HMR_0289No8)
   4.59137e-06 prot_Q9ULC5 [peroxisome] + pmet_HMR_0289 [cytosol] → (13Z)-eicosenoyl-CoA [cytosol] + AMP [cytosol] + PPi [cytosol]

4637. (No1) (HMR_0293No1)
   4.59137e-06 prot_O60488 [peroxisome] + pmet_HMR_0293 [cytosol] → ATP [cytosol] + cis-gondoic acid [cytosol] + CoA [cytosol]

4638. (No2) (HMR_0293No2)
   4.59137e-06 prot_Q96GR2 [peroxisome] + pmet_HMR_0293 [cytosol] → ATP [cytosol] + cis-gondoic acid [cytosol] + CoA [cytosol]

4639. (No3) (HMR_0293No3)
   4.59137e-06 prot_O95573 [peroxisome] + pmet_HMR_0293 [cytosol] → ATP [cytosol] + cis-gondoic acid [cytosol] + CoA [cytosol]

4640. (No4) (HMR_0293No4)
   4.59137e-06 prot_Q5FVE4 [peroxisome] + pmet_HMR_0293 [cytosol] → ATP [cytosol] + cis-gondoic acid [cytosol] + CoA [cytosol]

4641. (No5) (HMR_0293No5)
   4.59137e-06 prot_O14975 [peroxisome] + pmet_HMR_0293 [cytosol] → ATP [cytosol] + cis-gondoic acid [cytosol] + CoA [cytosol]

4642. (No6) (HMR_0293No6)
   4.59137e-06 prot_P33121 [peroxisome] + pmet_HMR_0293 [cytosol] → ATP [cytosol] + cis-gondoic acid [cytosol] + CoA [cytosol]

4643. (No7) (HMR_0293No7)
   4.59137e-06 prot_Q9UKU0 [peroxisome] + pmet_HMR_0293 [cytosol] → ATP [cytosol] + cis-gondoic acid [cytosol] + CoA [cytosol]

4644. (No8) (HMR_0293No8)
   4.59137e-06 prot_Q9ULC5 [peroxisome] + pmet_HMR_0293 [cytosol] → ATP [cytosol] + cis-gondoic acid [cytosol] + CoA [cytosol]

4645. (No1) (HMR_0297No1)
   4.59137e-06 prot_O60488 [peroxisome] + pmet_HMR_0297 [cytosol] → 9-eicosenoyl-CoA [cytosol] + AMP [cytosol] + PPi [cytosol]

4646. (No2) (HMR_0297No2)
   4.59137e-06 prot_Q96GR2 [peroxisome] + pmet_HMR_0297 [cytosol] → 9-eicosenoyl-CoA [cytosol] + AMP [cytosol] + PPi [cytosol]

4647. (No3) (HMR_0297No3)
   4.59137e-06 prot_O95573 [peroxisome] + pmet_HMR_0297 [cytosol] → 9-eicosenoyl-CoA [cytosol] + AMP [cytosol] + PPi [cytosol]

4648. (No4) (HMR_0297No4)
   4.59137e-06 prot_Q5FVE4 [peroxisome] + pmet_HMR_0297 [cytosol] → 9-eicosenoyl-CoA [cytosol] + AMP [cytosol] + PPi [cytosol]

4649. (No5) (HMR_0297No5)
   4.59137e-06 prot_O14975 [peroxisome] + pmet_HMR_0297 [cytosol] → 9-eicosenoyl-CoA [cytosol] + AMP [cytosol] + PPi [cytosol]

4650. (No6) (HMR_0297No6)
   4.59137e-06 prot_P33121 [peroxisome] + pmet_HMR_0297 [cytosol] → 9-eicosenoyl-CoA [cytosol] + AMP [cytosol] + PPi [cytosol]

4651. (No7) (HMR_0297No7)
   4.59137e-06 prot_Q9UKU0 [peroxisome] + pmet_HMR_0297 [cytosol] → 9-eicosenoyl-CoA [cytosol] + AMP [cytosol] + PPi [cytosol]

4652. (No8) (HMR_0297No8)
   4.59137e-06 prot_Q9ULC5 [peroxisome] + pmet_HMR_0297 [cytosol] → 9-eicosenoyl-CoA [cytosol] + AMP [cytosol] + PPi [cytosol]

4653. (No1) (HMR_0301No1)
   4.59137e-06 prot_O60488 [peroxisome] + pmet_HMR_0301 [cytosol] → 8,11-eicosadienoic acid [cytosol] + ATP [cytosol] + CoA [cytosol]

4654. (No2) (HMR_0301No2)
   4.59137e-06 prot_Q96GR2 [peroxisome] + pmet_HMR_0301 [cytosol] → 8,11-eicosadienoic acid [cytosol] + ATP [cytosol] + CoA [cytosol]

4655. (No3) (HMR_0301No3)
   4.59137e-06 prot_O95573 [peroxisome] + pmet_HMR_0301 [cytosol] → 8,11-eicosadienoic acid [cytosol] + ATP [cytosol] + CoA [cytosol]

4656. (No4) (HMR_0301No4)
   4.59137e-06 prot_Q5FVE4 [peroxisome] + pmet_HMR_0301 [cytosol] → 8,11-eicosadienoic acid [cytosol] + ATP [cytosol] + CoA [cytosol]

4657. (No5) (HMR_0301No5)
   4.59137e-06 prot_O14975 [peroxisome] + pmet_HMR_0301 [cytosol] → 8,11-eicosadienoic acid [cytosol] + ATP [cytosol] + CoA [cytosol]

4658. (No6) (HMR_0301No6)
   4.59137e-06 prot_P33121 [peroxisome] + pmet_HMR_0301 [cytosol] → 8,11-eicosadienoic acid [cytosol] + ATP [cytosol] + CoA [cytosol]

4659. (No7) (HMR_0301No7)
   4.59137e-06 prot_Q9UKU0 [peroxisome] + pmet_HMR_0301 [cytosol] → 8,11-eicosadienoic acid [cytosol] + ATP [cytosol] + CoA [cytosol]

4660. (No8) (HMR_0301No8)
   4.59137e-06 prot_Q9ULC5 [peroxisome] + pmet_HMR_0301 [cytosol] → 8,11-eicosadienoic acid [cytosol] + ATP [cytosol] + CoA [cytosol]